# Cardiolipin Biosynthesis CL(a-13:0/a-17:0/a-13:0/i-18:0) (SMP0044319, PW045223)

Organism: Homo sapiens
Category: Disease

## Summary
Cardiolipin (CL) is an important component of the inner mitochondrial membrane where it constitutes about 20% of the total lipid composition. It is essential for the optimal function of numerous enzymes that are involved in mitochondrial energy metabolism. (Wikipedia) Cardiolipin biosynthesis occurs mainly in the mitochondria, but there also exists an alternative synthesis route for CDP-diacylglycerol that takes place in the endoplasmic reticulum. This second route may supplement this pathway. All membrane-localized enzymes are coloured dark green in the image. First, dihydroxyacetone phosphate (or glycerone phosphate) from glycolysis is used by the cytosolic enzyme glycerol-3-phosphate dehydrogenase [NAD(+)] to synthesize sn-glycerol 3-phosphate. Second, the mitochondrial outer membrane enzyme glycerol-3-phosphate acyltransferase esterifies an acyl-group to the sn-1 position of sn-glycerol 3-phosphate to form 1-acyl-sn-glycerol 3-phosphate (lysophosphatidic acid or LPA). Third, the enzyme 1-acyl-sn-glycerol-3-phosphate acyltransferase converts LPA into phosphatidic acid (PA or 1,2-diacyl-sn-glycerol 3-phosphate) by esterifying an acyl-group to the sn-2 position of the glycerol backbone. PA is then transferred to the inner mitochondrial membrane to continue cardiolipin synthesis. Fourth, magnesium-dependent phosphatidate cytidylyltransferase catalyzes the conversion of PA into CDP-diacylglycerol. Fifth, CDP-diacylglycerol--glycerol-3-phosphate 3-phosphatidyltransferase synthesizes phosphatidylglycerophosphate (PGP). Sixth, phosphatidylglycerophosphatase and protein-tyrosine phosphatase dephosphorylates PGP to form phosphatidylglycerol (PG). Last, cardiolipin synthase catalyzes the synthesis of cardiolipin by transferring a phosphatidyl group from a second CDP-diacylglycerol to PG. It requires a divalent metal cation cofactor. Newly synthesized cardiolipins undergo remodeling, a process carried out by the enzyme tafazzin. A mutated tafazzin gene disrupts this post-synthetic remodeling and causes Barth syndrome (BTHS), an X-linked human disease (PMID: 16973164). BTHS patients seem to lack acyl specificity and consequently, many potential cardiolipin species can exist (PMID: 16226238).

## Proteins
Phosphatidate cytidylyltransferase 2 (CDS2, O95674); Cardiolipin synthase (CRLS1, Q9UJA2); CDP-diacylglycerol--glycerol-3-phosphate 3-phosphatidyltransferase, mitochondrial (PGS1, Q32NB8); Glycerol-3-phosphate acyltransferase 1, mitochondrial (GPAM, Q9HCL2); Glycerol-3-phosphate dehydrogenase [NAD(+)], cytoplasmic (GPD1, P21695); Phosphatidylglycerophosphatase and protein-tyrosine phosphatase 1 (PTPMT1, Q8WUK0); 1-acyl-sn-glycerol-3-phosphate acyltransferase epsilon (AGPAT5, Q9NUQ2)

## Metabolites
Anteisoheptadecanoyl-CoA; Anteisotridecanoyl-CoA; CDP-DG(a-13:0/a-17:0); CDP-DG(a-13:0/i-18:0); CL(a-13:0/a-17:0/a-13:0/i-18:0); Coenzyme A; Cytidine monophosphate; Cytidine triphosphate; Dihydroxyacetone phosphate; Glycerol 3-phosphate; Hydrogen Ion; LPA(a-13:0/0:0); NAD; NADH; PA(a-13:0/a-17:0); PG(a-13:0/a-17:0); PGP(a-13:0/a-17:0); Phosphate; Pyrophosphate; Water

## Reactions and transport
1. NADH + Dihydroxyacetone phosphate + Hydrogen Ion => NAD + Glycerol 3-phosphate; catalysed by Glycerol-3-phosphate dehydrogenase [NAD(+)], cytoplasmic (GPD1)
2. Anteisotridecanoyl-CoA + Glycerol 3-phosphate => Coenzyme A + LPA(a-13:0/0:0); catalysed by Glycerol-3-phosphate acyltransferase 1, mitochondrial (GPAM)
3. Anteisoheptadecanoyl-CoA + LPA(a-13:0/0:0) => Coenzyme A + PA(a-13:0/a-17:0); catalysed by 1-acyl-sn-glycerol-3-phosphate acyltransferase epsilon (AGPAT5)
4. Cytidine triphosphate + PA(a-13:0/a-17:0) => CDP-DG(a-13:0/a-17:0) + Pyrophosphate; catalysed by Phosphatidate cytidylyltransferase 2 (CDS2); EC 2.7.7.41
5. CDP-DG(a-13:0/a-17:0) + Glycerol 3-phosphate => Cytidine monophosphate + PGP(a-13:0/a-17:0); catalysed by CDP-diacylglycerol--glycerol-3-phosphate 3-phosphatidyltransferase, mitochondrial (PGS1); EC 2.7.8.5
6. Water + PGP(a-13:0/a-17:0) => PG(a-13:0/a-17:0) + Phosphate; catalysed by Phosphatidylglycerophosphatase and protein-tyrosine phosphatase 1 (PTPMT1)
7. CDP-DG(a-13:0/i-18:0) + PG(a-13:0/a-17:0) => Cytidine monophosphate + CL(a-13:0/a-17:0/a-13:0/i-18:0); catalysed by Cardiolipin synthase (CRLS1)

## Linked pathways
Glycolysis via Dihydroxyacetone phosphate

## References
PMID 16678169, PMID 21173190, PMID 22409430, PMID 18238778, PMID 16460752, PMID 24549054, PMID 7772607, PMID 14702039, PMID 17974005